MetaCyc:serotonin and melatonin biosynthesis II in an organism or community that the file does not name
Subsystem of Model Exported from COBRA Toolbox (emilpaulitz/PCM), a genome-scale metabolic model of an organism or community that the file does not name. It holds 8 reactions and 2 genes.

- L-Tryptophan [chloroplast] → L-Tryptophan [cytosol] + Melatonin biosynthesis ex-/import constraint [chloroplast]. transport of tryptophan, no gene assigned.
- 5-Methoxytryptamine [cytosol] + Melatonin biosynthesis ex-/import constraint [chloroplast] → 5-Methoxytryptamine [chloroplast]. transport of 5-methoxytryptamine, no gene assigned.
- [FA0705] CoA 2:0 [Acetyl coenzyme A] + 5-Methoxytryptamine + 0.607485 prot_Q7X9V3 → Melatonin + Coenzyme A in the chloroplast. SNAT reaction producing melatonin, encoded by At1g32070.
- Melatonin [chloroplast] → Melatonin [cytosol] + Melatonin precursor export pseudo metabolite [chloroplast]. transport of melatonin, no gene assigned.
- Serotonin [cytosol] + Melatonin biosynthesis ex-/import constraint [chloroplast] → Serotonin [chloroplast]. transport of serotonin, no gene assigned.
- [FA0705] CoA 2:0 [Acetyl coenzyme A] + Serotonin + 0.234352 prot_Q9C666 → N-Acetylserotonin + Coenzyme A in the chloroplast. acetyl-CoA:aralkylamine N-acetyltransferase (EC 2.3.1.87), encoded by At1g26220. Rhea 25217, 25218; KEGG R02911; MetaNetX MNXR146465. Imported from aragem model, gpr from Uniprot
- N-Acetylserotonin [chloroplast] → N-Acetylserotonin [cytosol] + Melatonin precursor export pseudo metabolite [chloroplast]. transport of N-Acetylserotonin, no gene assigned.
- [FA0705] CoA 2:0 [Acetyl coenzyme A] + Serotonin + 0.307261 prot_Q7X9V3 → N-Acetylserotonin + Coenzyme A in the chloroplast. acetyl-CoA:aralkylamine N-acetyltransferase (EC 2.3.1.87), encoded by At1g32070. Rhea 25217, 25218; KEGG R02911; MetaNetX MNXR146465. Imported from aragem model, gpr from Uniprot